A KEGG organism pathway
Organism: Paenibacillus polymyxa SC2 (Prokaryotes > Bacteria > Bacilli > Paenibacillus)
Genes are placed on KEGG's reference pathway by orthology. The organism may not use every step.

Reactions
* 2-Oxo-3-hydroxy-4-phosphobutanoate <=> O-Phospho-4-hydroxy-L-threonine. O-Phospho-4-hydroxy-L-threonine + 2-Oxoglutarate <=> 2-Oxo-3-hydroxy-4-phosphobutanoate + L-Glutamate (R05085, EC 2.6.1.52). Catalysed by phosphoserine aminotransferase: serC (PPSC2_07330).
* D-Ribose 5-phosphate + D-Glyceraldehyde 3-phosphate + L-Glutamine => Pyridoxal phosphate. D-Ribose 5-phosphate + D-Glyceraldehyde 3-phosphate + L-Glutamine <=> Pyridoxal phosphate + L-Glutamate + 3 H2O + Orthophosphate (R10089, EC 4.3.3.6). Catalysed by pyridoxal 5'-phosphate synthase pdxS subunit: yaaD (PPSC2_00450); pyridoxal 5'-phosphate synthase pdxT subunit: guaA1 (PPSC2_00455).
* O-Phospho-4-hydroxy-L-threonine => 4-Hydroxy-L-threonine. O-Phospho-4-hydroxy-L-threonine + H2O <=> 4-Hydroxy-L-threonine + Orthophosphate (R05086, EC 4.2.3.1). Catalysed by threonine synthase: thrC (PPSC2_18210).
* Pyridoxal => Pyridoxal phosphate. ATP + Pyridoxal <=> ADP + Pyridoxal phosphate (R00174, EC 2.7.1.35). Catalysed by pyridoxine kinase: thiD3 (PPSC2_21765).
* Pyridoxine => Pyridoxine phosphate. ATP + Pyridoxine <=> ADP + Pyridoxine phosphate (R01909, EC 2.7.1.35). Catalysed by pyridoxine kinase: thiD3.
* Pyridoxamine => Pyridoxamine phosphate. ATP + Pyridoxamine <=> ADP + Pyridoxamine phosphate (R02493, EC 2.7.1.35). Catalysed by pyridoxine kinase: thiD3.

This pathway is Vitamin B6 metabolism - Paenibacillus polymyxa SC2.
KEGG pathway ppm00750
Class: Metabolism > Metabolism of cofactors and vitamins

Modules complete in this genome
* Pyridoxal phosphate biosynthesis, R5P + glyceraldehyde-3P + glutamine => pyridoxal-P (M00916)
